One subsystem of Model Exported from COBRA Toolbox (hongzhonglu/yeast_GEM_multi_omics_analysis), a genome-scale metabolic model of Saccharomyces cerevisiae S288C: 18 reactions and 13 genes.

- D-erythrose 4-phosphate + H2O + phosphoenolpyruvate → 7-phospho-2-dehydro-3-deoxy-D-arabino-heptonic acid + phosphate in the cytoplasm. 2-deoxy-D-arabino-heptulosonate 7-phosphate synthetase, encoded by ARO3 [YDR035W] or ARO4 [YBR249C].
- D-erythrose 4-phosphate + H2O + phosphoenolpyruvate → 7-phospho-2-dehydro-3-deoxy-D-arabino-heptonic acid + phosphate in the cytoplasm. 3-deoxy-D-arabino-heptulosonate 7-phosphate synthetase, encoded by ARO4 [YBR249C] or ARO3 [YDR035W].
- 7-phospho-2-dehydro-3-deoxy-D-arabino-heptonic acid → 3-dehydroquinate + phosphate in the cytoplasm. 3-dehydroquinate synthase, encoded by ARO1 [YDR127W].
- 3-dehydroquinate → 3-dehydroshikimate + H2O in the cytoplasm. 3-dehydroquinate dehydratase, encoded by ARO1 [YDR127W].
- 3-dehydroshikimate + H+ + NADPH → NADP(+) + shikimate in the cytoplasm. shikimate dehydrogenase, encoded by ARO1 [YDR127W].
- NADP(+) + prephenate → 3-(4-hydroxyphenyl)pyruvate + carbon dioxide + NADPH in the cytoplasm. prephenate dehydrogenase (NADP), encoded by TYR1 [YBR166C].
- ATP + shikimate → 3-phosphoshikimic acid + ADP + H+ in the cytoplasm. shikimate kinase, encoded by ARO1 [YDR127W].
- 3-phosphoshikimic acid + phosphoenolpyruvate → 5-O-(1-carboxyvinyl)-3-phosphoshikimic acid + phosphate in the cytoplasm. 3-phosphoshikimate 1-carboxyvinyltransferase, encoded by ARO1 [YDR127W].
- 5-O-(1-carboxyvinyl)-3-phosphoshikimic acid → chorismate + phosphate in the cytoplasm. chorismate synthase, encoded by ARO2 [YGL148W].
- chorismate + L-glutamine → anthranilate + H+ + L-glutamate + pyruvate in the cytoplasm. anthranilate synthase, encoded by TRP2 [YER090W] and TRP3 [YKL211C].
- anthranilate + PRPP → diphosphate + N-(5-phospho-beta-D-ribosyl)anthranilate in the cytoplasm. anthranilate phosphoribosyltransferase, encoded by TRP4 [YDR354W].
- N-(5-phospho-beta-D-ribosyl)anthranilate → 1-(2-carboxyphenylamino)-1-deoxy-D-ribulose 5-phosphate in the cytoplasm. phosphoribosylanthranilate isomerase, encoded by TRP1 [YDR007W].
- 1-(2-carboxyphenylamino)-1-deoxy-D-ribulose 5-phosphate + H+ → 1-C-(indol-3-yl)glycerol 3-phosphate + carbon dioxide + H2O in the cytoplasm. indole-3-glycerol-phosphate synthase, encoded by TRP3 [YKL211C].
- 1-C-(indol-3-yl)glycerol 3-phosphate + L-serine → glyceraldehyde 3-phosphate + H2O + L-tryptophan in the cytoplasm. tryptophan synthase (indoleglycerol phosphate), encoded by TRP5 [YGL026C].
- 2-oxoglutarate + L-tryptophan → indole-3-pyruvate + L-glutamate in the cytoplasm. tryptophan transaminase, encoded by ARO8 [YGL202W].
- 2-oxoglutarate + L-phenylalanine ⇌ keto-phenylpyruvate + L-glutamate in the cytoplasm. phenylalanine transaminase, encoded by ARO8 [YGL202W]. MetaNetX ID curated (PR #220)
- chorismate → prephenate in the cytoplasm. chorismate mutase, encoded by ARO7 [YPR060C].
- H+ + prephenate → carbon dioxide + H2O + keto-phenylpyruvate in the cytoplasm. prephenate dehydratase, encoded by PHA2 [YNL316C]. MetaNetX ID curated (PR #220)

Genes: ARO3, ARO4, ARO1, TRP4, TRP2, TRP3, ARO7, ARO2, ARO8, TRP1, PHA2, TYR1, TRP5

Subsystem: Phenylalanine, tyrosine and tryptophan biosynthesis